Path2Models BMID000000141170: Lysine biosynthesis
Organism: Vibrio parahaemolyticus serotype O3:K6 (strain RIMD 2210633)
16 reactions and 34 genes.
The model assigns no subsystems; reactions are grouped by the KEGG pathway of their KEGG reaction, so a group may be only a fragment of its pathway. Arrows are two-way because the pipeline did not curate directions.

1. ATP:L-aspartate 4-phosphotransferase, EC 2.7.2.4
   ATP + L-aspartate(1-) <=> 4-phosphonato-L-aspartic acid(2-) + ADP  (intracellular)
   Genes: thrA [VP0494] or VP_RS08280 [VP1719] or VP_RS12400 [VP2547] or lysC [VP2715] or VP_RS13570 [VP2764] or MetaCyc_GHK4_1770_MONOMER or MetaCyc_GHK4_2615_MONOMER or MetaCyc_GHK4_2805_MONOMER

2. L-Aspartate-4-semialdehyde:NADP+ oxidoreductase (phosphorylating), EC 1.2.1.11
   H(+) + 4-phosphonato-L-aspartic acid(2-) + NADPH <=> L-aspartate 4-semialdehyde + NADP(+) + phosphate  (intracellular)
   Genes: asd [VP2124] or VP_RS10645 [VP2192] or MetaCyc_GHK4_2180_MONOMER or MetaCyc_GHK4_2249_MONOMER

3. L-Homoserine:NAD+ oxidoreductase, EC 1.1.1.3
   H(+) + NADH(2-) + L-aspartate 4-semialdehyde <=> L-homoserine zwitterion + NAD(+)  (intracellular)
   Genes: thrA [VP0494] or VP_RS13570 [VP2764]

4. L-homoserine:NADP+ oxidoreductase, EC 1.1.1.3
   H(+) + L-aspartate 4-semialdehyde + NADPH <=> L-homoserine zwitterion + NADP(+)  (intracellular)
   Genes: thrA [VP0494] or VP_RS13570 [VP2764] or MetaCyc_GHK4_2858_MONOMER

5. 2,3,4,5-Tetrahydrodipicolinate:NADP+ oxidoreductase, EC 1.3.1.26
   H(+) + NADPH + (S)-2,3-dihydrodipicolinate <=> (S)-2,3,4,5-tetrahydrodipicolinate(2-) + NADP(+)  (intracellular)
   Genes: dapB [VP0469]

6. 2,3,4,5-Tetrahydrodipicolinate:NAD+ oxidoreductase, EC 1.3.1.26
   H(+) + NADH(2-) + (S)-2,3-dihydrodipicolinate <=> (S)-2,3,4,5-tetrahydrodipicolinate(2-) + NAD(+)  (intracellular)
   Genes: dapB [VP0469]

7. Succinyl-CoA:2,3,4,5-tetrahydropyridine-2,6-dicarboxylate N-succinyltransferase, EC 2.3.1.117
   H2O + (S)-2,3,4,5-tetrahydrodipicolinate(2-) + succinyl-CoA(5-) <=> CoA + L-2-succinylamino-6-oxoheptanedioate(3-)  (intracellular)
   Genes: dapD [VP2380]

8. N-Succinyl-L-2,6-diaminoheptanedioate:2-oxoglutarate amino-transferase, EC 2.6.1.17
   L-2-succinylamino-6-oxoheptanedioate(3-) + L-glutamate <=> N-(3-carboxylatopropionyl)-LL-2,6-diaminopimelate(2-) + 2-oxoglutarate  (intracellular)
   Genes: VP_RS13725 [VP2797] or MetaCyc_GHK4_2891_MONOMER

9. N-Succinyl-LL-2,6-diaminoheptanedioate amidohydrolase, EC 3.5.1.18
   succinate(2-) + (2S,6S)-2,6-diaminopimelic acid dizwitterion <=> N-(3-carboxylatopropionyl)-LL-2,6-diaminopimelate(2-) + H2O  (intracellular)
   Genes: dapE [VP2269] or MetaCyc_GHK4_2326_MONOMER

10. R04336, EC 3.5.99.-
   H(+) + H2O + (S)-2,3,4,5-tetrahydrodipicolinate(2-) <=> (S)-2-amino-6-oxopimelate  (intracellular)

11. L-aspartate-4-semialdehyde hydro-lyase [adding pyruvate and cyclizing; (2S,4S)-4-hydroxy-2,3,4,5-tetrahydrodipicolinate-forming], EC 4.3.3.-, 4.3.3.7
   pyruvate + L-aspartate 4-semialdehyde <=> H(+) + H2O + (4S)-4-hydroxy-2,3,4,5-tetrahydro-(2S)-dipicolinate  (intracellular)
   Genes: VP_RS06480 [VP1335] or dapA [VP2273] or MetaCyc_GHK4_1384_MONOMER or MetaCyc_GHK4_2330_MONOMER

12. UDP-N-acetylmuramoyl-L-alanyl-D-glutamyl-meso-2,6-diaminoheptanedioate:D-alanyl-D-alanine ligase(ADP-forming), EC 6.3.2.10, 6.3.2.15
   H(+) + UDP-N-acetylmuramoyl-L-alanyl-D-glutamyl-6-carboxy-L-lysyl-D-alanyl-D-alanine + ADP + phosphate <=> UDP-N-acetylmuramoyl-L-alanyl-D-gamma-glutamyl-meso-2,6-diaminoheptanedioate(4-) + ATP + D-alanyl-D-alanine  (intracellular)
   Genes: VP_RS02175 [VP0456] or MetaCyc_GHK4_468_MONOMER

13. UDP-N-acetylmuramoyl-L-alanyl-D-glutamate:(L)-meso-2,6-diaminoheptanedioate gamma-ligase (ADP-forming), EC 6.3.2.13
   H(+) + UDP-N-acetylmuramoyl-L-alanyl-D-gamma-glutamyl-meso-2,6-diaminoheptanedioate(4-) + ADP + phosphate <=> ATP + meso-2,6-diaminopimelic acid dizwitterion + UDP-N-acetylmuramoyl-L-alanyl-D-glutamate(4-)  (intracellular)
   Genes: murE [VP0455] or MetaCyc_GHK4_467_MONOMER

14. LL-2,6-Diaminoheptanedioate 2-epimerase, EC 5.1.1.7
   (2S,6S)-2,6-diaminopimelic acid dizwitterion <=> meso-2,6-diaminopimelic acid dizwitterion  (intracellular)
   Genes: dapF [VP2983] or MetaCyc_GHK4_3113_MONOMER

15. meso-2,6-diaminoheptanedioate carboxy-lyase (L-lysine-forming), EC 4.1.1.20
   H(+) + meso-2,6-diaminopimelic acid dizwitterion <=> CO(2) + L-lysinium(1+)  (intracellular)
   Genes: lysA [VP2984] or VP_RS23115 [VPA1662] or MetaCyc_GHK4_4902_MONOMER or MetaCyc_GHK4_3114_MONOMER

16. 2-Hydroxybutane-1,2,4-tricarboxylate hydro-lyase, EC 4.2.1.114, 4.2.1.36, 4.2.1.79
   H2O + but-1-ene-1,2,4-tricarboxylate <=> (2R)-homocitrate  (intracellular)
   Genes: acnD [VP1646]

Genes: thrA, VP_RS08280, VP_RS12400, lysC, VP_RS13570, MetaCyc_GHK4_1770_MONOMER, MetaCyc_GHK4_2615_MONOMER, MetaCyc_GHK4_2805_MONOMER, asd, VP_RS10645, MetaCyc_GHK4_2180_MONOMER, MetaCyc_GHK4_2249_MONOMER, MetaCyc_GHK4_2858_MONOMER, VP_RS02175, MetaCyc_GHK4_468_MONOMER, VP_RS06480, dapA, MetaCyc_GHK4_1384_MONOMER, MetaCyc_GHK4_2330_MONOMER, dapB, dapD, VP_RS13725, MetaCyc_GHK4_2891_MONOMER, dapE, MetaCyc_GHK4_2326_MONOMER, dapF, MetaCyc_GHK4_3113_MONOMER, lysA, VP_RS23115, MetaCyc_GHK4_4902_MONOMER, MetaCyc_GHK4_3114_MONOMER, murE, MetaCyc_GHK4_467_MONOMER, acnD